One subsystem of Drum (TANG-Wentao/SRP_MetabolicModel), a genome-scale metabolic model of an organism or community that the file does not name: 11 reactions and 12 genes.
The model file names no subsystems; reactions are grouped by the subsystem or pathway that their identifiers have in BiGG, VMH, KEGG or MetaCyc, so a group may be only a fragment of its pathway.

- H2O [cytosol] + ATP [cytosol] + Phosphate [extracellular space] -> H+ [cytosol] + 2 Phosphate [cytosol] + ADP [cytosol]. phosphate-transporting ATPase (EC 3.6.3.27, 7.3.2.1), encoded by DESRU_RS16695.
- 3 Na+ [extracellular space] + Phosphate [extracellular space] -> Phosphate [cytosol] + 3 Na+ [cytosol]. phosphate transport in/out via three Na+ symporter (EC 2.A.58.-.-), no gene assigned.
- ATP [cytosol] + H2O [cytosol] + Cu2+ [cytosol] -> Cu2+ [extracellular space] + ADP [cytosol] + Phosphate [cytosol] + H+ [cytosol]. Copper-transporting ATPase (EC 3.6.3.-, 3.6.3.4), encoded by DESRU_RS11260.
- H+ [extracellular space] + Ethanol [cytosol] -> Ethanol [extracellular space] + H+ [cytosol]. ethanol transport out via proton antiport, no gene assigned.
- H+ [cytosol] + Formate [cytosol] -> H+ [extracellular space] + Formate [extracellular space]. formate transport in via proton symport, no gene assigned.
- Sulfate [extracellular space] + H+ [extracellular space] <-> Sulfate [cytosol] + H+ [cytosol]. sulfate transport in via proton symport (EC 2.A.53.-.-), encoded by DESRU_RS09435.
- Menaquinol 8 [cytosol] + APS [cytosol] -> Menaquinone 8 [cytosol] + 2 H+ [extracellular space] + Sulfite [cytosol] + AMP [cytosol]. AMP,sulfite:(acceptor) oxidoreductase (EC 1.8.99.2), encoded by DESRU_RS17015 and DESRU_RS17020.
- BDOH [cytosol] -> BDOH [extracellular space]. (R,R)-butanediol transport, no gene assigned.
- 2 H+ [cytosol] + 2 Menaquinol 8 [cytosol] + DsrC-persulfides [cytosol] -> DsrC-disulfide-form [cytosol] + 2 H+ [extracellular space] + 2 Menaquinone 8 [cytosol] + H2S [cytosol]. RXN-11923, encoded by DESRU_RS18810.
- NADH [cytosol] + 2 Oxidizedferredoxin [cytosol] + H+ [cytosol] -> 2 Reducedferredoxin [cytosol] + H+ [extracellular space] + NAD [cytosol]. Ferredoxin:NAD oxidoreductase (EC 1.18.1.3), encoded by DESRU_RS10520 and DESRU_RS09250 and DESRU_RS09215.
- 3 H+ [cytosol] + 2 Reducedferredoxin [cytosol] <-> H2 [cytosol] + H+ [extracellular space] + 2 Oxidizedferredoxin [cytosol]. Ech Hydrogenase, encoded by DESRU_RS09220 and DESRU_RS09245 and DESRU_RS09210.

Subsystem: Transport